Anaplerotic Reactions in an organism or community that the file does not name
Subsystem of NP_bin_2_pep (JianfengLiu1/Biohydrogen_GEMs_iMeta), a genome-scale metabolic model of an organism or community that the file does not name. It holds 3 reactions and 2 genes.
The model file names no subsystems; reactions are grouped by the subsystem or pathway that their identifiers have in BiGG, VMH, KEGG or MetaCyc, so a group may be only a fragment of its pathway.

1. Inorganic diphosphatase (PPA), EC 3.6.1.1
   H2O + Diphosphate -> H+ + 2 Phosphate  (cytosol)
   Genes: NP_bin_2_GM001066

2. Inorganic triphosphatase (PPA2), EC 3.6.1.25
   H2O + Inorganic triphosphate -> H+ + Phosphate + Diphosphate  (cytosol)
   Genes: NP_bin_2_GM001066

3. Phosphoenolpyruvate carboxykinase (PPCK), EC 4.1.1.49
   ATP + Oxaloacetate -> ADP + CO2 + Phosphoenolpyruvate  (cytosol)
   Genes: NP_bin_2_GM001005